Ubiquinone and other terpenoid-quinone biosynthesis in Gemella sanguinis
Subsystem of 84135.0 (lanl/friendlyNets), a genome-scale metabolic model of Gemella sanguinis. It holds 10 reactions and 3 genes.
The model file names no subsystems; reactions are grouped by the subsystem or pathway that their identifiers have in BiGG, VMH, KEGG or MetaCyc, so a group may be only a fragment of its pathway.

1. L-Tyrosine:2-oxoglutarate aminotransferase, EC 2.6.1.1, 2.6.1.5, 2.6.1.57
   2-Oxoglutarate + L-Tyrosine <-> p-hydroxyphenylpyruvate + L-Glutamate  (cytosol)
   Genes: WP_006364361.1 or WP_155824791.1

2. Chorismate hydroxymutase, EC 5.4.4.2, 5.4.99.6
   Chorismate <-> Isochorismate  (cytosol)
   Genes: WP_006364725.1

3. 2-succinyl-5-enolpyruvyl-6-hydroxy-3-cyclohexene-1-carboxylate synthase, EC 2.2.1.9
   2-Oxoglutarate + H+ + Isochorismate -> CO2 + 2-Succinyl-5-enolpyruvyl-6-hydroxy-3-cyclohexene-1-carboxylate  (cytosol)

4. 2-succinyl-6-hydroxy-2,4-cyclohexadiene-1-carboxylate synthase, EC 4.2.99.20
   2-Succinyl-5-enolpyruvyl-6-hydroxy-3-cyclohexene-1-carboxylate -> SHCHC + Pyruvate  (cytosol)

5. (1R,6R)-6-hydroxy-2-succinylcyclohexa-2,4-diene-1-carboxylate hydrolyase (2-succinylbenzoate-forming), EC 4.2.1.113
   SHCHC -> H2O + Succinylbenzoate  (cytosol)

6. O-Succinylbenzoate:CoA ligase (AMP-forming), EC 6.2.1.26
   Succinylbenzoate + ATP + CoA -> PPi + AMP + H+ + Succinylbenzoyl-CoA  (cytosol)

7. all-trans-octaprenyl-diphosphate:4-hydroxybenzoate 3-octaprenyltransferase, EC 2.5.1.-, 2.5.1.39
   4-Hydroxybenzoate + Farnesylfarnesylgeraniol -> 3-Octaprenyl-4-hydroxybenzoate + PPi + H+  (cytosol)

8. rxn03396, EC 1.14.13.-
   2-Octaprenyl-6-methoxyphenol + NADPH + O2 -> H2O + NADP + H+ + 2-Octaprenyl-6-methoxy-1,4-benzoquinone  (cytosol)

9. rxn03397_c0, EC 2.1.1.201
   2-Octaprenyl-6-methoxy-1,4-benzoquinone + S-Adenosyl-L-methionine -> 2-Octaprenyl-3-methyl-6-methoxy-1,4-benzoquinone + S-Adenosyl-homocysteine + H+  (cytosol)

10. 2-Octaprenyl-3-methyl-6-methoxy-1,4-benzoquinone ,NADPH2:oxygen oxidoreductase, EC 1.14.13.-
   NADPH + O2 + H+ + 2-Octaprenyl-3-methyl-6-methoxy-1,4-benzoquinone -> 2-Octaprenyl-3-methyl-5-hydroxy-6-methoxy-1,4-benzoquinone + H2O + NADP  (cytosol)